Lysine biosynthesis in an organism or community that the file does not name
Subsystem of bin47.mdl (vicru93/Community-scale-metabolic-modelling-in-AD), a genome-scale metabolic model of an organism or community that the file does not name. It holds 13 reactions and 26 genes.
The model file names no subsystems; reactions are grouped by the subsystem or pathway that their identifiers have in BiGG, VMH, KEGG or MetaCyc, so a group may be only a fragment of its pathway.

1. N-Succinyl-LL-2,6-diaminoheptanedioate amidohydrolase (rxn01973_c0), EC 3.5.1.18
   H2O + N-Succinyl-L-2,6-diaminopimelate <-> Succinate + LL-2,6-Diaminopimelate  (cytosol)
   Genes: bin47.fa_assembly.RAST.CDS.1899_mRNA and bin47.fa_assembly.RAST.CDS.1899 and bin47.fa_assembly.RAST.CDS.1893_mRNA and bin47.fa_assembly.RAST.CDS.1893
   Rhea 22611; KEGG R02734; MetaNetX MNXR104300

2. LL-2,6-Diaminoheptanedioate 2-epimerase (rxn01974_c0), EC 5.1.1.7
   LL-2,6-Diaminopimelate <-> meso-2,6-Diaminopimelate  (cytosol)
   Genes: bin47.fa_assembly.RAST.CDS.320 and bin47.fa_assembly.RAST.CDS.320_mRNA
   Rhea 15396; KEGG R02735; MetaNetX MNXR97143

3. UDP-N-acetylmuramoyl-L-alanyl-D-glutamate:(L)-meso-2,6-diaminoheptanedioate gamma-ligase (ADP-forming) (rxn02011_c0), EC 6.3.2.13
   ATP + meso-2,6-Diaminopimelate + UDP-N-acetylmuramoyl-L-alanyl-D-glutamate -> ADP + Phosphate + H+ + UDP-N-acetylmuramoyl-L-alanyl-D-gamma-glutamyl-meso-2-6-diaminopimelate  (cytosol)
   Genes: bin47.fa_assembly.RAST.CDS.1385_mRNA and bin47.fa_assembly.RAST.CDS.1385
   Rhea 23679, 23677; KEGG R02788; MetaNetX MNXR138890, MNXR107722

4. UDP-N-acetylmuramoyl-L-alanyl-D-glutamyl-meso-2,6-diaminoheptanedioate:D-alanyl-D-alanine ligase(ADP-forming) (rxn03164_c0), EC 6.3.2.15, 6.3.2.10
   ATP + Ala-Ala + UDP-N-acetylmuramoyl-L-alanyl-D-gamma-glutamyl-meso-2-6-diaminopimelate -> ADP + Phosphate + H+ + UDP-N-acetylmuramoyl-L-alanyl-D-glutamyl-6-carboxy-L-lysyl-D-alanyl- D-alanine  (cytosol)
   Genes: bin47.fa_assembly.RAST.CDS.1384_mRNA and bin47.fa_assembly.RAST.CDS.1384
   Rhea 28377, 28375; KEGG R04617; MetaNetX MNXR139294

5. meso-2,6-diaminoheptanedioate carboxy-lyase (L-lysine-forming) (rxn00313_c0), EC 4.1.1.20
   H+ + meso-2,6-Diaminopimelate -> CO2 + L-Lysine  (cytosol)
   Genes: bin47.fa_assembly.RAST.CDS.318_mRNA and bin47.fa_assembly.RAST.CDS.318 and bin47.fa_assembly.RAST.CDS.686 and bin47.fa_assembly.RAST.CDS.686_mRNA
   Rhea 15104, 15102; KEGG R00451; MetaNetX MNXR97141

6. N6-Acetyl-LL-2,6-diaminoheptanedioate amidohydrolase (rxn01972_c0), EC 3.5.1.47
   H2O + N-acetyl-LL-2,6-diaminopimelate <-> Acetate + LL-2,6-Diaminopimelate  (cytosol)
   Genes: bin47.fa_assembly.RAST.CDS.1919_mRNA and bin47.fa_assembly.RAST.CDS.1919
   Rhea 20408, 20406; KEGG R02733; MetaNetX MNXR97140

7. L-aspartate-4-semialdehyde hydro-lyase [adding pyruvate and cyclizing; (2S,4S)-4-hydroxy-2,3,4,5-tetrahydrodipicolinate-forming] (rxn40037_c0), EC 4.3.3.7
   Pyruvate + L-Aspartate4-semialdehyde -> H2O + H+ + (2S,4S)-4-Hydroxy-2,3,4,5-tetrahydrodipicolinate  (cytosol)
   Genes: bin47.fa_assembly.RAST.CDS.1490 and bin47.fa_assembly.RAST.CDS.1921_mRNA and bin47.fa_assembly.RAST.CDS.1603_mRNA and bin47.fa_assembly.RAST.CDS.1921 and bin47.fa_assembly.RAST.CDS.1603 and bin47.fa_assembly.RAST.CDS.1490_mRNA
   KEGG R10147; MetaNetX MNXR113514

8. 2,3,4,5-tetrahydrodipicolinate:NADP+ 4-oxidoreductase (rxn39452_c0)
   H2O + NADP + tetrahydrodipicolinate <-> NADPH + H+ + (2S,4S)-4-Hydroxy-2,3,4,5-tetrahydrodipicolinate  (cytosol)
   Genes: bin47.fa_assembly.RAST.CDS.1922_mRNA and bin47.fa_assembly.RAST.CDS.1922
   KEGG R04199

9. 2,3,4,5-tetrahydrodipicolinate:NAD+ 4-oxidoreductase (rxn39451_c0), EC 1.17.1.8
   H2O + NAD + tetrahydrodipicolinate <-> NADH + H+ + (2S,4S)-4-Hydroxy-2,3,4,5-tetrahydrodipicolinate  (cytosol)
   Genes: bin47.fa_assembly.RAST.CDS.1922_mRNA and bin47.fa_assembly.RAST.CDS.1922
   KEGG R04198

10. rxn03012 (rxn03012_c0), EC 3.5.99.-
   L-2-Amino-6-oxopimelate -> H2O + H+ + tetrahydrodipicolinate  (cytosol)
   Rhea 24800, 24798; KEGG R04336; MetaNetX MNXR108820, MNXR139271

11. Acetyl-CoA:L-2,3,4,5-tetrahydrodipicolinate N2-acetyltransferase (rxn03030_c0), EC 2.3.1.89
   H2O + Acetyl-CoA + tetrahydrodipicolinate -> CoA + L-2-Acetamido-6-oxopimelate  (cytosol)
   Genes: bin47.fa_assembly.RAST.CDS.1923_mRNA and bin47.fa_assembly.RAST.CDS.1923
   Rhea 13086, 13088; KEGG R04364; MetaNetX MNXR138054, MNXR95864

12. Acetyl-L,L-diaminopimelate aminotransferase (rxn03086_c0), EC 2.6.1.-
   L-Glutamate + L-2-Acetamido-6-oxopimelate -> 2-Oxoglutarate + N-acetyl-LL-2,6-diaminopimelate  (cytosol)
   Rhea 25317, 25318; KEGG R04467; MetaNetX MNXR95434

13. 2,3,4,5-Tetrahydrodipicolinate:NADP+ oxidoreductase (rxn02929_c0), EC 1.3.1.26
   NADP + tetrahydrodipicolinate <-> NADPH + H+ + Dihydrodipicolinate  (cytosol)
   Genes: bin47.fa_assembly.RAST.CDS.1922_mRNA and bin47.fa_assembly.RAST.CDS.1922
   Rhea 35334; KEGG R04199; MetaNetX MNXR139260, MNXR142020

Genes: bin47.fa_assembly.RAST.CDS.1923_mRNA, bin47.fa_assembly.RAST.CDS.1923, bin47.fa_assembly.RAST.CDS.320, bin47.fa_assembly.RAST.CDS.320_mRNA, bin47.fa_assembly.RAST.CDS.1919_mRNA, bin47.fa_assembly.RAST.CDS.1919, bin47.fa_assembly.RAST.CDS.1385_mRNA, bin47.fa_assembly.RAST.CDS.1385, bin47.fa_assembly.RAST.CDS.318_mRNA, bin47.fa_assembly.RAST.CDS.318, bin47.fa_assembly.RAST.CDS.686, bin47.fa_assembly.RAST.CDS.686_mRNA, bin47.fa_assembly.RAST.CDS.1384_mRNA, bin47.fa_assembly.RAST.CDS.1384, bin47.fa_assembly.RAST.CDS.1922_mRNA, bin47.fa_assembly.RAST.CDS.1922, bin47.fa_assembly.RAST.CDS.1899_mRNA, bin47.fa_assembly.RAST.CDS.1899, bin47.fa_assembly.RAST.CDS.1893_mRNA, bin47.fa_assembly.RAST.CDS.1893, bin47.fa_assembly.RAST.CDS.1490, bin47.fa_assembly.RAST.CDS.1921_mRNA, bin47.fa_assembly.RAST.CDS.1603_mRNA, bin47.fa_assembly.RAST.CDS.1921, bin47.fa_assembly.RAST.CDS.1603, bin47.fa_assembly.RAST.CDS.1490_mRNA